One subsystem of Path2Models BMID000000141342, a genome-scale metabolic model of Caulobacter crescentus (strain ATCC 19089 / CB15): 33 reactions and 49 genes.
The model assigns no subsystems; reactions are grouped by the KEGG pathway of their KEGG reaction, so a group may be only a fragment of its pathway. Arrows are two-way because the pipeline did not curate directions.

1. ATP:L-aspartate 4-phosphotransferase, EC 2.7.2.4
   ATP + L-aspartate(1-) <-> 4-phosphonato-L-aspartic acid(2-) + ADP  (intracellular)
   Genes: CC_0843 or MetaCyc_CC0843_MONOMER

2. L-Aspartate-4-semialdehyde:NADP+ oxidoreductase (phosphorylating), EC 1.2.1.11
   H(+) + 4-phosphonato-L-aspartic acid(2-) + NADPH <-> L-aspartate 4-semialdehyde + NADP(+) + phosphate  (intracellular)
   Genes: CC_0253 or CC_3485 or MetaCyc_CC0253_MONOMER or MetaCyc_CC3485_MONOMER

3. L-Homoserine:NAD+ oxidoreductase, EC 1.1.1.3
   H(+) + NADH(2-) + L-aspartate 4-semialdehyde <-> L-homoserine zwitterion + NAD(+)  (intracellular)
   Genes: CC_1383

4. ATP:L-homoserine O-phosphotransferase, EC 2.7.1.39
   H(+) + O-phosphonato-L-homoserine(2-) + ADP <-> ATP + L-homoserine zwitterion  (intracellular)
   Genes: CC_3364 or MetaCyc_CC3364_MONOMER

5. L-homoserine:NADP+ oxidoreductase, EC 1.1.1.3
   H(+) + L-aspartate 4-semialdehyde + NADPH <-> L-homoserine zwitterion + NADP(+)  (intracellular)
   Genes: CC_1383 or MetaCyc_CC1383_MONOMER

6. R08558, EC 1.1.1.-, 1.1.1.1
   H(+) + betaine aldehyde + NADPH <-> NADP(+) + choline  (intracellular)
   Genes: CC_2642

7. choline:acceptor 1-oxidoreductase, EC 1.1.99.1
   choline + an oxidized electron acceptor <-> AH2 + betaine aldehyde  (intracellular)
   Genes: CC_2642 or MetaCyc_CC2642_MONOMER

8. R08557, EC 1.1.1.-, 1.1.1.1, 1.1.99.1
   H(+) + NADH(2-) + betaine aldehyde <-> NAD(+) + choline  (intracellular)
   Genes: CC_2642

9. 3-Phospho-D-glycerate:NAD+ 2-oxidoreductase, EC 1.1.1.95
   H(+) + NADH(2-) + 3-phospho-hydroxypyruvate <-> 3-phospho-D-glycerate + NAD(+)  (intracellular)
   Genes: CC_3215 or MetaCyc_CC3215_MONOMER

10. 2-Phospho-D-glycerate 2,3-phosphomutase, EC 5.4.2.1, 5.4.2.4
   3-phospho-D-glycerate <-> 2-phospho-D-glycerate  (intracellular)
   Genes: CC_1351 or CC_2261 or MetaCyc_CC1351_MONOMER or MetaCyc_CC2261_MONOMER

11. ATP:(R)-glycerate 2-phosphotransferase, EC 2.7.1.165, 2.7.1.31
   H(+) + 2-phospho-D-glycerate + ADP <-> D-glycerate + ATP  (intracellular)

12. ATP:(R)-glycerate 3-phosphotransferase, EC 2.7.1.31
   H(+) + 3-phospho-D-glycerate + ADP <-> D-glycerate + ATP  (intracellular)
   Genes: CC_2910

13. D-Glycerate:NADP+ 2-oxidoreductase, EC 1.1.1.79, 1.1.1.81, 1.1.1.92
   H(+) + 3-hydroxypyruvate + NADPH <-> D-glycerate + NADP(+)  (intracellular)
   Genes: MetaCyc_CC3722_MONOMER

14. dihydrolipoylprotein:NAD+ oxidoreductase, EC 1.8.1.4
   H(+) + NADH(2-) + lipoylprotein <-> dihydrolipoylprotein + NAD(+)  (intracellular)
   Genes: CC_0342 or CC_1731

15. S-aminomethyldihydrolipoylprotein:(6S)-tetrahydrofolate aminomethyltransferase (ammonia-forming), EC 2.1.2.10
   NH4(+) + dihydrolipoylprotein + (6R)-5,10-methylenetetrahydrofolate <-> (6S)-5,6,7,8-tetrahydrofolate + S(8)-aminomethyldihydrolipoylprotein  (intracellular)
   Genes: CC_3355 or CC_1357

16. glycine:lipoylprotein oxidoreductase (decarboxylating and acceptor-aminomethylating), EC 1.4.4.2
   CO(2) + S(8)-aminomethyldihydrolipoylprotein <-> glycine + lipoylprotein  (intracellular)
   Genes: CC_3352 or CC_3353

17. L-Allothreonine acetaldehyde-lyase, EC 4.1.2.48, 4.1.2.49, 4.1.2.5
   glycine + acetaldehyde <-> L-allothreonine zwitterion  (intracellular)
   Genes: CC_3093

18. 5,10-Methylenetetrahydrofolate:glycine hydroxymethyltransferase, EC 2.1.2.1
   (6R)-5,10-methylenetetrahydrofolate + H2O + glycine <-> L-serine + (6S)-5,6,7,8-tetrahydrofolate  (intracellular)
   Genes: CC_1357 or CC_3355 or MetaCyc_CC1357_MONOMER

19. O-phospho-L-serine phosphohydrolase, EC 3.1.3.2, 3.1.3.26, 3.1.3.3, 3.1.3.8
   H2O + O-phospho-L-serine <-> L-serine + phosphate  (intracellular)
   Genes: CC_2097

20. L-serine ammonia-lyase, EC 4.2.1.13, 4.3.1.15, 4.3.1.17, 4.3.1.19
   NH4(+) + pyruvate <-> L-serine  (intracellular)
   Genes: CC_3108 or CC_3105 or CC_3635 or MetaCyc_CC3108_MONOMER

21. L-serine hydro-lyase [adding 1-C-(indol-3-yl)glycerol 3-phosphate; L-tryptophan and glyceraldehyde-3-phosphate-forming], EC 4.2.1.20
   H2O + D-glyceraldehyde 3-phosphate + L-tryptophan zwitterion <-> L-serine + (1S,2R)-1-C-(indol-3-yl)glycerol 3-phosphate(2-)  (intracellular)
   Genes: CC_3543 or CC_3544 or MetaCyc_CC3543_MONOMER or MetaCyc_CC3544_MONOMER

22. L-Serine:glyoxylate aminotransferase, EC 2.6.1.45
   L-serine + glyoxylate <-> glycine + 3-hydroxypyruvate  (intracellular)
   Genes: CC_1357

23. L-threonine acetaldehyde-lyase (glycine-forming), EC 4.1.2.48, 4.1.2.5
   glycine + acetaldehyde <-> L-threonine zwitterion  (intracellular)
   Genes: CC_3093 or MetaCyc_CC3093_MONOMER

24. L-threonine ammonia-lyase (2-oxobutanoate-forming), EC 4.3.1.19
   NH4(+) + 2-oxobutanoate <-> L-threonine zwitterion  (intracellular)
   Genes: CC_3105 or CC_3635 or MetaCyc_CC3105_MONOMER or MetaCyc_CC3635_MONOMER

25. O-phospho-L-homoserine phosphate-lyase (adding water;L-threonine-forming), EC 4.2.3.1, 4.2.99.2
   O-phosphonato-L-homoserine(2-) + H2O <-> L-threonine zwitterion + phosphate  (intracellular)
   Genes: CC_3399 or MetaCyc_CC3399_MONOMER

26. succinyl-CoA:glycine C-succinyltransferase (decarboxylating), EC 2.3.1.37
   H(+) + glycine + succinyl-CoA(5-) <-> CoA + CO(2) + 5-aminolevulinate  (intracellular)
   Genes: CC_1355

27. CDP-diacylglycerol:L-serine 3-phosphatidyltransferase, EC 2.7.8.8
   H(+) + CMP + 3-sn-phosphatidyl-L-serine <-> a CDP-diacylglycerol + L-serine  (intracellular)

28. L-serine hydro-lyase (adding homocysteine; L-cystathionine-forming), EC 4.2.1.22
   H2O + L-cystathionine dizwitterion <-> homocysteine zwitterion + L-serine  (intracellular)

29. Trimethylaminoacetate:L-homosysteine S-methyltransferase, EC 2.1.1.5
   homocysteine zwitterion + betaine <-> N,N-dimethylglycine zwitterion + L-methionine zwitterion  (intracellular)
   Genes: CC_0482 or CC_2137 or CC_2138

30. p-cumic alcohol:NAD+ oxidoreductase, EC 1.2.1.3, 1.2.1.8
   H2O + betaine aldehyde + NAD(+) <-> 2 H(+) + NADH(2-) + betaine  (intracellular)

31. 3-Phosphoserine:2-oxoglutarate aminotransferase, EC 2.6.1.52
   2-oxoglutarate + O-phospho-L-serine <-> 3-phospho-hydroxypyruvate + L-glutamate  (intracellular)
   Genes: CC_3216 or MetaCyc_CC3216_MONOMER

32. L-cystathionine cysteine-lyase (deaminating; 2-oxobutanoate-forming), EC 4.4.1.1
   H2O + L-cystathionine dizwitterion <-> NH4(+) + 2-oxobutanoate + L-cysteine zwitterion  (intracellular)

33. aminoacetone:oxygen oxidoreductase(deaminating), EC 1.4.3.21, 1.4.3.4
   NH4(+) + hydrogen peroxide + methylglyoxal <-> ammonioacetone + H2O + dioxygen  (intracellular)
   Genes: CC_2793

Subsystem: Glycine, serine and threonine metabolism